Pathway: Biosynthesis of amino acids - Eucyclogobius newberryi (tidewater goby)
KEGG pathway eny01230
Organism: Eucyclogobius newberryi (tidewater goby) (Eukaryotes > Animals > Fishes > other Teleostei)
Projected from a reference pathway through KEGG orthologs, so not all of it need apply to this organism.
Class: Pathway map

This map presents a modular architecture of the biosynthesis pathways of twenty amino acids, which may be viewed as consisting of the core part and its extensions. The core part is the KEGG module for conversion of three-carbon compounds from glyceraldehyde-3P to pyruvate, together with the pathways around serine and glycine. This KEGG module is the most conserved one in the KEGG MODULE database and is found in almost all the completely sequenced genomes. The extensions are the pathways containing the reaction modules RM001, RM033, RM032, and RM002 for biosynthesis of branched-chain amino acids (left) and basic amino acids (bottom), and the pathways for biosynthesis of histidine and aromatic amino acids (top right). It is interesting to note that the so-called essential amino acids that cannot be synthesized in human and other organisms generally appear in these extensions. Furthermore, the bottom extension of basic amino acids appears to be most divergent containing multiple pathways for lysine biosynthesis and multiple gene sets for arginine biosynthesis.

Glycolysis, core module involving three-carbon compounds (module M00002, complete in this genome):
Step 1: Glycerone phosphate <=> D-Glyceraldehyde 3-phosphate. D-Glyceraldehyde 3-phosphate <=> Glycerone phosphate (R01015, EC 5.3.1.1). Catalysed by triosephosphate isomerase (TIM): tpi1b (140373765).
Step 2: D-Glyceraldehyde 3-phosphate <=> 3-Phospho-D-glyceroyl phosphate. D-Glyceraldehyde 3-phosphate + Orthophosphate + NAD+ <=> 3-Phospho-D-glyceroyl phosphate + NADH + H+ (R01061, EC 1.2.1.12). Catalysed by glyceraldehyde 3-phosphate dehydrogenase (phosphorylating): 140362195, gapdh (140373497).
Step 3: 3-Phospho-D-glyceroyl phosphate <=> 3-Phospho-D-glycerate. ATP + 3-Phospho-D-glycerate <=> ADP + 3-Phospho-D-glyceroyl phosphate (R01512, EC 2.7.2.3). Catalysed by phosphoglycerate kinase: pgk1 (140360683).
Step 4: 3-Phospho-D-glycerate <=> 2-Phospho-D-glycerate. 2-Phospho-D-glycerate <=> 3-Phospho-D-glycerate (R01518, EC 5.4.2.11). Catalysed by 2,3-bisphosphoglycerate-dependent phosphoglycerate mutase: 140350997, pgam2 (140368284), pgam1b (140378093).
Step 5: 2-Phospho-D-glycerate <=> Phosphoenolpyruvate. 2-Phospho-D-glycerate <=> Phosphoenolpyruvate + H2O (R00658, EC 4.2.1.11). Catalysed by enolase 1/2/3: 140362224, eno1a (140363520), eno1b (140365822), eno3 (140372065), 140373918; enolase 4: eno4 (140350831).
Step 6: Phosphoenolpyruvate => Pyruvate. ATP + Pyruvate <=> ADP + Phosphoenolpyruvate (R00200, EC 2.7.1.40). Catalysed by pyruvate kinase: pkmb (140349594), pklr (140373951), pkma (140381345).

Urea cycle (module M00029, complete in this genome):
Step 1: Ammonia => Carbamoyl phosphate. 2 ATP + Ammonia + CO2 + H2O <=> 2 ADP + Orthophosphate + Carbamoyl phosphate (R00149, EC 6.3.4.16). Catalysed by carbamoyl-phosphate synthase (ammonia): cps1 (140359872).
Step 2: Carbamoyl phosphate + L-Ornithine => L-Citrulline. Carbamoyl phosphate + L-Ornithine <=> Orthophosphate + L-Citrulline (R01398, EC 2.1.3.3). Catalysed by ornithine carbamoyltransferase: otc (140359634).
Step 3: L-Citrulline + L-Aspartate => N-(L-Arginino)succinate. ATP + L-Citrulline + L-Aspartate <=> AMP + Diphosphate + N-(L-Arginino)succinate (R01954, EC 6.3.4.5). Catalysed by argininosuccinate synthase: ass1 (140366904).
Step 4: N-(L-Arginino)succinate => L-Arginine + Fumarate. N-(L-Arginino)succinate <=> Fumarate + L-Arginine (R01086, EC 4.3.2.1). Catalysed by argininosuccinate lyase: asl (140360535).
Step 5: L-Arginine => L-Ornithine + Urea. L-Arginine + H2O <=> L-Ornithine + Urea (R00551, EC 3.5.3.1). Catalysed by arginase: 140368951.

Pentose phosphate pathway, non-oxidative phase, fructose-6P => ribose-5P (module M00007, complete in this genome):
Step 1: D-Fructose 6-phosphate + D-Glyceraldehyde 3-phosphate <=> D-Erythrose 4-phosphate + D-Xylulose 5-phosphate (R01067, EC 2.2.1.1). Catalysed by transketolase: tktb (140363336).
Step 2: D-Erythrose 4-phosphate + D-Fructose 6-phosphate <=> Sedoheptulose 7-phosphate + D-Glyceraldehyde 3-phosphate. Sedoheptulose 7-phosphate + D-Glyceraldehyde 3-phosphate <=> D-Erythrose 4-phosphate + D-Fructose 6-phosphate (R08575, EC 2.2.1.2). Catalysed by transaldolase: taldo1 (140381209).
Step 3: Sedoheptulose 7-phosphate + D-Glyceraldehyde 3-phosphate <=> D-Ribose 5-phosphate + D-Xylulose 5-phosphate (R01641, EC 2.2.1.1). Catalysed by transketolase: tktb.
Step 4: D-Xylulose 5-phosphate <=> D-Ribulose 5-phosphate. D-Ribulose 5-phosphate <=> D-Xylulose 5-phosphate (R01529, EC 5.1.3.1). Catalysed by ribulose-phosphate 3-epimerase: rpe (140359568).
Step 5: D-Ribulose 5-phosphate <=> D-Ribose 5-phosphate. D-Ribose 5-phosphate <=> D-Ribulose 5-phosphate (R01056, EC 5.3.1.6). Catalysed by ribose 5-phosphate isomerase A: rpia (140370748).

Citrate cycle, first carbon oxidation, oxaloacetate => 2-oxoglutarate (module M00010, complete in this genome):
Step 1: Oxaloacetate + Acetyl-CoA => Citrate. Citrate + CoA <=> Acetyl-CoA + H2O + Oxaloacetate (R00351, EC 2.3.3.1). Catalysed by citrate synthase: cs (140362939).
Step 2: Citrate => Isocitrate. Citrate <=> cis-Aconitate + H2O (R01325, EC 4.2.1.3). Catalysed by aconitate hydratase: aco2 (140369271), aco1 (140371422). Then: Isocitrate <=> cis-Aconitate + H2O (R01900, EC 4.2.1.3). Catalysed by aconitate hydratase: aco2, aco1. Alternatively: Citrate <=> Isocitrate (R01324, EC 4.2.1.3). Catalysed by aconitate hydratase: aco2, aco1.
Step 3: Isocitrate => 2-Oxoglutarate. Isocitrate + NADP+ <=> Oxalosuccinate + NADPH + H+ (R01899, EC 1.1.1.42). Catalysed by isocitrate dehydrogenase: idh2 (140349211), idh1 (140359770). Then: Oxalosuccinate <=> 2-Oxoglutarate + CO2 (R00268, EC 1.1.1.42). Catalysed by isocitrate dehydrogenase: idh2, idh1. Alternatively: Isocitrate + NADP+ <=> 2-Oxoglutarate + CO2 + NADPH + H+ (R00267, EC 1.1.1.42). Catalysed by isocitrate dehydrogenase: idh2, idh1. Alternatively: Isocitrate + NAD+ <=> 2-Oxoglutarate + CO2 + NADH + H+ (R00709, EC 1.1.1.41). Catalysed by isocitrate dehydrogenase (NAD+): idh3g (140363440), idh3b (140372438), idh3a (140381231).

Serine biosynthesis, glycerate-3P => serine (module M00020, complete in this genome):
Step 1: 3-Phospho-D-glycerate <=> 3-Phosphonooxypyruvate. 3-Phospho-D-glycerate + NAD+ <=> 3-Phosphonooxypyruvate + NADH + H+ (R01513, EC 1.1.1.95). Catalysed by D-3-phosphoglycerate dehydrogenase / 2-oxoglutarate reductase: phgdh (140359481).
Step 2: 3-Phosphonooxypyruvate <=> O-Phospho-L-serine. O-Phospho-L-serine + 2-Oxoglutarate <=> 3-Phosphonooxypyruvate + L-Glutamate (R04173, EC 2.6.1.52). Catalysed by phosphoserine aminotransferase: psat1 (140347284).
Step 3: O-Phospho-L-serine => L-Serine. O-Phospho-L-serine + H2O <=> L-Serine + Orthophosphate (R00582, EC 3.1.3.3). Catalysed by phosphoserine phosphatase: psph (140370888).

Proline biosynthesis, glutamate => proline (module M00015, complete in this genome):
Step 1: L-Glutamate => L-Glutamyl 5-phosphate. ATP + L-Glutamate <=> ADP + L-Glutamyl 5-phosphate (R00239, EC 2.7.2.11). Catalysed by delta-1-pyrroline-5-carboxylate synthetase: 140350973, aldh18a1 (140369381).
Step 2: L-Glutamyl 5-phosphate => L-Glutamate 5-semialdehyde. L-Glutamate 5-semialdehyde + Orthophosphate + NADP+ <=> L-Glutamyl 5-phosphate + NADPH + H+ (R03313, EC 1.2.1.41). Catalysed by delta-1-pyrroline-5-carboxylate synthetase: 140350973, aldh18a1.
Step 3: L-Glutamate 5-semialdehyde => (S)-1-Pyrroline-5-carboxylate. L-Glutamate 5-semialdehyde <=> (S)-1-Pyrroline-5-carboxylate + H2O (R03314). Non-enzymatic.
Step 4: (S)-1-Pyrroline-5-carboxylate => L-Proline. L-Proline + NADP+ <=> (S)-1-Pyrroline-5-carboxylate + NADPH + H+ (R01251, EC 1.5.1.2). Catalysed by pyrroline-5-carboxylate reductase: pycr3 (140354146), pycr1a (140357684), pycr1b (140377726).

Cysteine biosynthesis, homocysteine + serine => cysteine (module M00338, complete in this genome):
Step 1: L-Serine + L-Homocysteine => L-Cystathionine. L-Serine + L-Homocysteine <=> L-Cystathionine + H2O (R01290, EC 4.2.1.22). Catalysed by cystathionine beta-synthase: cbsb (140359052), 140362673.
Step 2: L-Cystathionine => L-Cysteine. L-Cystathionine + H2O <=> L-Cysteine + Ammonia + 2-Oxobutanoate (R01001, EC 4.4.1.1). Catalysed by cystathionine gamma-lyase: 140353928.

Further reactions:
  3-Methyl-2-oxobutanoic acid <=> L-Valine. L-Valine + 2-Oxoglutarate <=> 3-Methyl-2-oxobutanoic acid + L-Glutamate (R01214, EC 2.6.1.42). Catalysed by branched-chain amino acid aminotransferase: bcat2 (140358095).
  (S)-3-Methyl-2-oxopentanoic acid <=> L-Isoleucine. L-Isoleucine + 2-Oxoglutarate <=> (S)-3-Methyl-2-oxopentanoic acid + L-Glutamate (R02199, EC 2.6.1.42). Catalysed by branched-chain amino acid aminotransferase: bcat2.
  L-Homocysteine => L-Methionine. 5-Methyltetrahydrofolate + L-Homocysteine <=> Tetrahydrofolate + L-Methionine (R00946, EC 2.1.1.13). Catalysed by 5-methyltetrahydrofolate--homocysteine methyltransferase: mtr (140369372).
  L-Glutamate => N-Acetyl-L-glutamate. Acetyl-CoA + L-Glutamate <=> CoA + N-Acetyl-L-glutamate (R00259, EC 2.3.1.1). Catalysed by N-acetylglutamate synthase: nags (140358659).
  L-Threonine => 2-Oxobutanoate. L-Threonine <=> 2-Oxobutanoate + Ammonia (R00996, EC 4.3.1.19). Catalysed by threonine dehydratase: 140351600; L-serine/L-threonine ammonia-lyase: 140346916, sdsl (140370849).
  L-Methionine => S-Adenosyl-L-methionine. Orthophosphate + Diphosphate + S-Adenosyl-L-methionine <=> ATP + L-Methionine + H2O (R00177, EC 2.5.1.6). Catalysed by S-adenosylmethionine synthetase: mat2ab (140346558), mat1a (140350900), mat2al (140367729), mat2aa (140368390), 140369494, mat2b (140374299).
  N-Acetylornithine => L-Ornithine. N-Acetylornithine + H2O <=> Acetate + L-Ornithine (R00669, EC 3.5.1.14). Catalysed by aminoacylase: 140365808.
  D-Fructose 6-phosphate <=> D-Fructose 1,6-bisphosphate. ATP + D-Fructose 6-phosphate <=> ADP + D-Fructose 1,6-bisphosphate (R00756, EC 2.7.1.11). Catalysed by 6-phosphofructokinase 1: 140355903, pfkla (140359466), 140363463, pfkpa (140364389), pfkmb (140365229).
  D-Fructose 1,6-bisphosphate <=> D-Glyceraldehyde 3-phosphate. D-Fructose 1,6-bisphosphate <=> Glycerone phosphate + D-Glyceraldehyde 3-phosphate (R01068, EC 4.1.2.13). Catalysed by fructose-bisphosphate aldolase, class I: aldob (140354541), aldocb (140360759), aldoab (140369287), aldoca (140380219).
  Phenylpyruvate => L-Phenylalanine. L-Phenylalanine + 2-Oxoglutarate <=> Phenylpyruvate + L-Glutamate (R00694, EC 2.6.1.1). Catalysed by aspartate aminotransferase, cytoplasmic: got1l1 (140346994), got1 (140350788), 140377213; aspartate aminotransferase, mitochondrial: 140380925.
  3-(4-Hydroxyphenyl)pyruvate => L-Tyrosine. L-Tyrosine + 2-Oxoglutarate <=> 3-(4-Hydroxyphenyl)pyruvate + L-Glutamate (R00734, EC 2.6.1.1). Catalysed by aspartate aminotransferase, cytoplasmic: got1l1, got1, 140377213; aspartate aminotransferase, mitochondrial: 140380925.
  Pyruvate => Oxaloacetate. ATP + Pyruvate + HCO3- <=> ADP + Orthophosphate + Oxaloacetate (R00344, EC 6.4.1.1). Catalysed by pyruvate carboxylase: 140372094.
  L-Aspartate <=> Oxaloacetate. L-Aspartate + 2-Oxoglutarate <=> Oxaloacetate + L-Glutamate (R00355, EC 2.6.1.1). Catalysed by aspartate aminotransferase, cytoplasmic: got1l1, got1, 140377213; aspartate aminotransferase, mitochondrial: 140380925.
  L-Aspartate => L-Asparagine. ATP + L-Aspartate + L-Glutamine + H2O <=> AMP + Diphosphate + L-Asparagine + L-Glutamate (R00578, EC 6.3.5.4). Catalysed by asparagine synthase (glutamine-hydrolysing): asns (140361609).
  L-Glutamate => L-Glutamine. ATP + L-Glutamate + Ammonia <=> ADP + Orthophosphate + L-Glutamine (R00253, EC 6.3.1.2). Catalysed by glutamine synthetase: 140353666, 140370890, 140381486, 140381605.
  L-Threonine <=> Glycine. L-Threonine <=> Glycine + Acetaldehyde (R00751, EC 4.1.2.48). Catalysed by threonine aldolase: tha1 (140369208).
  Glycine <=> L-Serine. 5,10-Methylenetetrahydrofolate + Glycine + H2O <=> Tetrahydrofolate + L-Serine (R00945, EC 2.1.2.1). Catalysed by glycine hydroxymethyltransferase: shmt1 (140358735), shmt2 (140365352).
  L-Serine => Pyruvate. L-Serine <=> Pyruvate + Ammonia (R00220, EC 4.3.1.17, 4.3.1.19). Catalysed by threonine dehydratase: 140351600; L-serine/L-threonine ammonia-lyase: 140346916, sdsl.
  (S)-1-Pyrroline-5-carboxylate => L-Proline. L-Proline + NAD+ <=> (S)-1-Pyrroline-5-carboxylate + NADH + H+ (R01248, EC 1.5.1.2). Catalysed by pyrroline-5-carboxylate reductase: pycr3, pycr1a, pycr1b.
  L-Phenylalanine => L-Tyrosine. Tetrahydrobiopterin + L-Phenylalanine + Oxygen <=> Dihydrobiopterin + L-Tyrosine + H2O (R01795, EC 1.14.16.1). Catalysed by phenylalanine-4-hydroxylase: pah (140367291).
  L-Leucine <=> 4-Methyl-2-oxopentanoate. L-Leucine + 2-Oxoglutarate <=> 4-Methyl-2-oxopentanoate + L-Glutamate (R01090, EC 2.6.1.42). Catalysed by branched-chain amino acid aminotransferase: bcat2.

Modules complete in this genome:
  Serine biosynthesis, glycerate-3P => serine (M00020)
  Urea cycle (M00029)
  Cysteine biosynthesis, homocysteine + serine => cysteine (M00338)
  Citrate cycle, first carbon oxidation, oxaloacetate => 2-oxoglutarate (M00010)
  Glycolysis, core module involving three-carbon compounds (M00002)
  Pentose phosphate pathway, non-oxidative phase, fructose-6P => ribose-5P (M00007)
  Proline biosynthesis, glutamate => proline (M00015)
  Arginine biosynthesis, ornithine => arginine (M00844)
